Nitrogen metabolism in Saccharomyces cerevisiae S288C
Subsystem of The Consensus Genome-Scale Metabolic Model of Yeast (hongzhonglu/digital_cell_course), a genome-scale metabolic model of Saccharomyces cerevisiae S288C. It holds 6 reactions and 2 genes.

reaction | equation | compartment | EC | gene rule | PMID
bicarbonate formation | CO2 + H2O <=> bicarbonate + H+ | mitochondrion | - | - | -
bicarbonate formation | CO2 + H2O <=> bicarbonate + H+ | nucleus | - | - | -
bicarbonate formation | CO2 + H2O <=> bicarbonate + H+ | cytoplasm | - | NCE103 [YNL036W] | -
bicarbonate formation | CO2 + H2O <=> bicarbonate + H+ | extracellular | - | - | -
nitric oxide, NADH2:oxygen oxidoreductase | NADH + 2 oxygen + 2 nitric oxide => H+ + NAD + 2 nitrate | cytoplasm | 1.14.12.17 | YHB1 [YGR234W] | -
nitric oxide, NADPH2:oxygen oxidoreductase | NADPH + 2 oxygen + 2 nitric oxide => H+ + NADP(+) + 2 nitrate | cytoplasm | 1.14.12.17 | YHB1 [YGR234W] | -

Genes: NCE103, YHB1